One subsystem of KBase model GCF_000317305.3, a genome-scale metabolic model of Mycolicibacterium neoaurum VKM Ac-1815D: 93 reactions and 18 genes.
The model file names no subsystems; reactions are grouped by the subsystem or pathway that their identifiers have in BiGG, VMH, KEGG or MetaCyc, so a group may be only a fragment of its pathway.

1. Lysophospholipase L1 (2-acylglycerophosphoethanolamine, n-C16:1) (periplasm), EC 3.1.1.5
   H2O + 1-Acyl-sn-glycero-3-phosphoethanolamine hexadec-9-enoyl ⇌ H+ + Glycerophosphoethanolamine + hexadecenoate  (cytosol)
   Genes: D174_RS11165

2. Lysophospholipase L2 (2-acylglycerophosphoethanolamine, n-C12:0), EC 3.1.1.5
   H2O + 2-Acyl-sn-glycero-3-phosphoethanolamine dodecanoyl ⇌ H+ + Glycerophosphoethanolamine + ddca  (cytosol)
   Genes: D174_RS11165

3. Lysophospholipase L1 (2-acylglycerophosphoethanolamine, n-C18:1) (periplasm), EC 3.1.1.5
   H2O + L-2-Lysophosphatidylethanolamine ⇌ H+ + Glycerophosphoethanolamine + octadecenoate  (cytosol)
   Genes: D174_RS11165

4. Lysophospholipase L2 (2-acylglycerophosphoethanolamine, n-C16:0), EC 3.1.1.5
   H2O + 2-Acyl-sn-glycero-3-phosphoethanolamine (n-C16:0) ⇌ H+ + Palmitate + Glycerophosphoethanolamine  (cytosol)
   Genes: D174_RS11165

5. Lysophospholipase L1 (2-acylglycerophosphotidate, n-C16:0) (periplasm), EC 3.1.1.5
   H2O + 1-hexadecanoyl-sn-glycerol 3-phosphate ⇌ 2 H+ + Glycerol-3-phosphate + Palmitate  (cytosol)
   Genes: D174_RS11165

6. Lysophospholipase L2 (2-acylglycerophosphotidate, n-C12:0), EC 3.1.1.5
   H2O + 2-dodecanoyl-sn-glycerol 3-phosphate ⇌ 2 H+ + Glycerol-3-phosphate + ddca  (cytosol)
   Genes: D174_RS11165

7. Lysophospholipase L1 (2-acylglycerophosphotidate, n-C12:0) (periplasm), EC 3.1.1.5
   H2O + 1-dodecanoyl-sn-glycerol 3-phosphate ⇌ H+ + Glycerol-3-phosphate + ddca  (cytosol)
   Genes: D174_RS11165

8. Lysophospholipase L2 (2-acylglycerophosphotidate, n-C18:1), EC 3.1.1.5
   H2O + 2-octadec-11-enoyl-sn-glycerol 3-phosphate ⇌ 2 H+ + Glycerol-3-phosphate + octadecenoate  (cytosol)
   Genes: D174_RS11165

9. Lysophospholipase L1 (2-acylglycerophosphotidate, n-C18:1) (periplasm), EC 3.1.1.5
   H2O + 1-octadec-11-enoyl-sn-glycerol 3-phosphate ⇌ 2 H+ + Glycerol-3-phosphate + octadecenoate  (cytosol)
   Genes: D174_RS11165

10. sn-Glycerol-3-phosphate:NADP+ 2-oxidoreductase, EC 1.1.1.94
   NADP + Glycerol-3-phosphate ⇌ NADPH + H+ + Glycerone-phosphate  (cytosol)
   Genes: D174_RS05945 and D174_RS10515

11. sn-Glycerol-3-phosphate:NAD+ 2-oxidoreductase, EC 1.1.1.8, 1.1.1.94
   NAD + Glycerol-3-phosphate ⇌ NADH + H+ + Glycerone-phosphate  (cytosol)
   Genes: D174_RS05945 and D174_RS10515

12. glycerol-3-phosphate acyltransferase (C18:0), EC 2.3.1.15
   H+ + Glycerol-3-phosphate + Octadecanoyl-ACP → ACP + 1-octadecanoyl-sn-glycerol 3-phosphate  (cytosol)
   Genes: D174_RS19235

13. Lysophospholipase L1 (2-acylglycerophosphotidate, n-C18:0) (periplasm), EC 3.1.1.5
   H2O + 1-octadecanoyl-sn-glycerol 3-phosphate ⇌ H+ + Glycerol-3-phosphate + ocdca  (cytosol)
   Genes: D174_RS11165

14. Phosphatidylglycerol synthase (n-C16:0), EC 2.7.8.5
   Glycerol-3-phosphate + CDP-1,2-dihexadecanoylglycerol ⇌ CMP + Phosphatidylglycerophosphate dihexadecanoyl  (cytosol)
   Genes: D174_RS12225 and D174_RS11555 and D174_RS15570

15. Phosphatidylglycerol synthase (n-C18:1), EC 2.7.8.5
   Glycerol-3-phosphate + CDP-1,2-dioctadec-11-enoylglycerol ⇌ CMP + Phosphatidylglycerophosphate dioctadec-11-enoyl  (cytosol)
   Genes: D174_RS12225 and D174_RS15570 and D174_RS11555

16. Lysophospholipase L2 (2-acylglycerophosphotidate, n-C18:0), EC 3.1.1.5
   H2O + 2-octadecanoyl-sn-glycerol 3-phosphate ⇌ 2 H+ + Glycerol-3-phosphate + ocdca  (cytosol)
   Genes: D174_RS11165

17. Lysophospholipase L2 (2-acylglycerophosphotidate, n-C16:1), EC 3.1.1.5
   H2O + 2-hexadec-9-enoyl-sn-glycerol 3-phosphate ⇌ 2 H+ + Glycerol-3-phosphate + hexadecenoate  (cytosol)
   Genes: D174_RS11165

18. glycerol-3-phosphate acyltransferase (C12:0), EC 2.3.1.15
   Glycerol-3-phosphate + Dodecanoyl-ACP → ACP + 1-dodecanoyl-sn-glycerol 3-phosphate  (cytosol)
   Genes: D174_RS19235

19. 1-tetradecanoyl-sn-glycerol 3-phosphate O-acyltransferase (n-C12:0), EC 2.3.1.51
   H+ + Dodecanoyl-ACP + 1-dodecanoyl-sn-glycerol 3-phosphate → ACP + 1,2-didodecanoyl-sn-glycerol 3-phosphate  (cytosol)
   Genes: D174_RS00475 and D174_RS15035 and D174_RS19240 and D174_RS17520 and D174_RS10270

20. CDP-diacylglycerol synthetase (n-C12:0), EC 2.7.7.41
   CTP + 1,2-didodecanoyl-sn-glycerol 3-phosphate ⇌ PPi + H+ + CDP-1,2-didodecanoylglycerol  (cytosol)
   Genes: D174_RS11030

21. Phosphatidylserine syntase (n-C12:0), EC 2.7.8.8
   L-Serine + CDP-1,2-didodecanoylglycerol → CMP + 2 H+ + phosphatidylserine didodecanoyl  (cytosol)
   Genes: D174_RS04975

22. Phosphatidylserine decarboxylase (n-C12:0), EC 4.1.1.65
   2 H+ + phosphatidylserine didodecanoyl ⇌ CO2 + phosphatidylethanolamine didodecanoyl  (cytosol)
   Genes: D174_RS04980

23. Phosphatidylglycerol synthase (n-C12:0), EC 2.7.8.5
   Glycerol-3-phosphate + CDP-1,2-didodecanoylglycerol ⇌ CMP + Phosphatidylglycerophosphate didodecanoyl  (cytosol)
   Genes: D174_RS12225 and D174_RS15570 and D174_RS11555

24. Phosphatidylglycerol synthase (n-C18:0), EC 2.7.8.5
   Glycerol-3-phosphate + CDP-1,2-dioctadecanoylglycerol ⇌ CMP + Phosphatidylglycerophosphate dioctadecanoyl  (cytosol)
   Genes: D174_RS12225 and D174_RS11555 and D174_RS15570

25. phosphatidylglycerol phosphate phosphatase (n-C18:0), EC 3.1.3.27
   H2O + Phosphatidylglycerophosphate dioctadecanoyl → Phosphate + H+ + Phosphatidylglycerol dioctadecanoyl  (cytosol)

26. Lysophospholipase L2 (2-acylglycerophosphotidate, n-C16:0), EC 3.1.1.5
   H2O + 2-hexadecanoyl-sn-glycerol 3-phosphate ⇌ 2 H+ + Glycerol-3-phosphate + Palmitate  (cytosol)
   Genes: D174_RS11165

27. glycerol-3-phosphate acyltransferase (C14:0), EC 2.3.1.15
   Glycerol-3-phosphate + Myristoyl-ACP → ACP + 1-tetradecanoyl-sn-glycerol 3-phosphate  (cytosol)
   Genes: D174_RS19235

28. 1-tetradecanoyl-sn-glycerol 3-phosphate O-acyltransferase (n-C14:0), EC 2.3.1.51
   H+ + Myristoyl-ACP + 1-tetradecanoyl-sn-glycerol 3-phosphate → ACP + 1,2-ditetradecanoyl-sn-glycerol 3-phosphate  (cytosol)
   Genes: D174_RS00475 and D174_RS15035 and D174_RS19240 and D174_RS17520 and D174_RS10270

29. CDP-diacylglycerol synthetase (n-C14:0), EC 2.7.7.41
   CTP + 1,2-ditetradecanoyl-sn-glycerol 3-phosphate ⇌ PPi + H+ + CDP-1,2-ditetradecanoylglycerol  (cytosol)
   Genes: D174_RS11030

30. Phosphatidylserine syntase (n-C14:0), EC 2.7.8.8
   L-Serine + CDP-1,2-ditetradecanoylglycerol → CMP + 2 H+ + phosphatidylserine ditetradecanoyl  (cytosol)
   Genes: D174_RS04975

31. Phosphatidylserine decarboxylase (n-C14:0), EC 4.1.1.65
   2 H+ + phosphatidylserine ditetradecanoyl ⇌ CO2 + phosphatidylethanolamine ditetradecanoyl  (cytosol)
   Genes: D174_RS04980

32. Phosphatidylglycerol synthase (n-C14:0), EC 2.7.8.5
   Glycerol-3-phosphate + CDP-1,2-ditetradecanoylglycerol ⇌ CMP + Phosphatidylglycerophosphate ditetradecanoyl  (cytosol)
   Genes: D174_RS12225 and D174_RS15570 and D174_RS11555

33. Lysophospholipase L1 (2-acylglycerophosphotidate, n-C14:0) (periplasm), EC 3.1.1.5
   H2O + 1-tetradecanoyl-sn-glycerol 3-phosphate ⇌ H+ + Glycerol-3-phosphate + Myristic acid  (cytosol)
   Genes: D174_RS11165

34. glycerol-3-phosphate acyltransferase (C18:1), EC 2.3.1.15
   2 H+ + Glycerol-3-phosphate + Octadecenoyl-ACP → ACP + 1-octadec-11-enoyl-sn-glycerol 3-phosphate  (cytosol)
   Genes: D174_RS19235

35. 1-octadec-7-enoyl-sn-glycerol 3-phosphate O-acyltransferase (n-C18:1), EC 2.3.1.51
   H+ + Octadecenoyl-ACP + 1-octadec-11-enoyl-sn-glycerol 3-phosphate → ACP + 1,2-dioctadec-11-enoyl-sn-glycerol 3-phosphate  (cytosol)
   Genes: D174_RS00475 and D174_RS15035 and D174_RS19240 and D174_RS17520 and D174_RS10270

36. CDP-diacylglycerol synthetase (n-C18:1), EC 2.7.7.41
   CTP + 1,2-dioctadec-11-enoyl-sn-glycerol 3-phosphate ⇌ PPi + H+ + CDP-1,2-dioctadec-11-enoylglycerol  (cytosol)
   Genes: D174_RS11030

37. Phosphatidylserine syntase (n-C18:1), EC 2.7.8.8
   L-Serine + CDP-1,2-dioctadec-11-enoylglycerol → CMP + 2 H+ + phosphatidylserine dioctadec-11-enoyl  (cytosol)
   Genes: D174_RS04975

38. Phosphatidylserine decarboxylase (n-C18:1), EC 4.1.1.65
   2 H+ + phosphatidylserine dioctadec-11-enoyl ⇌ CO2 + phosphatidylethanolamine dioctadec-11-enoyl  (cytosol)
   Genes: D174_RS04980

39. Phosphatidylglycerol synthase (n-C14:1), EC 2.7.8.5
   Glycerol-3-phosphate + CDP-1,2-ditetradec-7-enoylglycerol ⇌ CMP + Phosphatidylglycerophosphate ditetradec-7-enoyl  (cytosol)
   Genes: D174_RS12225 and D174_RS15570 and D174_RS11555

40. Lysophospholipase L2 (2-acylglycerophosphotidate, n-C14:0), EC 3.1.1.5
   H2O + 2-tetradecanoyl-sn-glycerol 3-phosphate ⇌ 2 H+ + Glycerol-3-phosphate + Myristic acid  (cytosol)
   Genes: D174_RS11165

41. glycerol-3-phosphate acyltransferase (C14:1), EC 2.3.1.15
   2 H+ + Glycerol-3-phosphate + Tetradecenoyl-ACP → ACP + 1-tetradec-7-enoyl-sn-glycerol 3-phosphate  (cytosol)
   Genes: D174_RS19235

42. Lysophospholipase L1 (2-acylglycerophosphotidate, n-C14:1) (periplasm), EC 3.1.1.5
   H2O + 1-tetradec-7-enoyl-sn-glycerol 3-phosphate → 2 H+ + Glycerol-3-phosphate + tetradecenoate  (cytosol)
   Genes: D174_RS11165

43. glycerol-3-phosphate acyltransferase (C16:1), EC 2.3.1.15
   2 H+ + Glycerol-3-phosphate + Hexadecenoyl-ACP → ACP + 1-hexadec-9-enoyl-sn-glycerol 3-phosphate  (cytosol)
   Genes: D174_RS19235

44. 1-hexadec-7-enoyl-sn-glycerol 3-phosphate O-acyltransferase (n-C16:1), EC 2.3.1.51
   H+ + Hexadecenoyl-ACP + 1-hexadec-9-enoyl-sn-glycerol 3-phosphate → ACP + 1,2-dihexadec-9-enoyl-sn-glycerol 3-phosphate  (cytosol)
   Genes: D174_RS00475 and D174_RS15035 and D174_RS19240 and D174_RS17520 and D174_RS10270

45. CDP-diacylglycerol synthetase (n-C16:1), EC 2.7.7.41
   CTP + 1,2-dihexadec-9-enoyl-sn-glycerol 3-phosphate ⇌ PPi + H+ + CDP-1,2-dihexadec-9-enoylglycerol  (cytosol)
   Genes: D174_RS11030

46. Phosphatidylserine syntase (n-C16:1), EC 2.7.8.8
   L-Serine + CDP-1,2-dihexadec-9-enoylglycerol → CMP + 2 H+ + phosphatidylserine dihexadec-9-enoyl  (cytosol)
   Genes: D174_RS04975

47. Phosphatidylserine decarboxylase (n-C16:1), EC 4.1.1.65
   2 H+ + phosphatidylserine dihexadec-9-enoyl ⇌ CO2 + phosphatidylethanolamine dihexadec-9enoyl  (cytosol)
   Genes: D174_RS04980

48. Phosphatidylglycerol synthase (n-C16:1), EC 2.7.8.5
   Glycerol-3-phosphate + CDP-1,2-dihexadec-9-enoylglycerol ⇌ CMP + Phosphatidylglycerophosphate dihexadec-9-enoyl  (cytosol)
   Genes: D174_RS12225 and D174_RS15570 and D174_RS11555

49. Lysophospholipase L1 (2-acylglycerophosphotidate, n-C16:1) (periplasm), EC 3.1.1.5
   H2O + 1-hexadec-9-enoyl-sn-glycerol 3-phosphate ⇌ 2 H+ + Glycerol-3-phosphate + hexadecenoate  (cytosol)
   Genes: D174_RS11165

50. glycerol-3-phosphate acyltransferase (C16:0), EC 2.3.1.15
   2 H+ + Glycerol-3-phosphate + Palmitoyl-ACP → ACP + 1-hexadecanoyl-sn-glycerol 3-phosphate  (cytosol)
   Genes: D174_RS19235

51. 1-hexadecanoyl-sn-glycerol 3-phosphate O-acyltransferase (n-C16:0), EC 2.3.1.51
   H+ + Palmitoyl-ACP + 1-hexadecanoyl-sn-glycerol 3-phosphate → ACP + 1,2-dihexadecanoyl-sn-glycerol 3-phosphate  (cytosol)
   Genes: D174_RS00475 and D174_RS15035 and D174_RS19240 and D174_RS17520 and D174_RS10270

52. CDP-diacylglycerol synthetase (n-C16:0), EC 2.7.7.41
   CTP + 1,2-dihexadecanoyl-sn-glycerol 3-phosphate ⇌ PPi + H+ + CDP-1,2-dihexadecanoylglycerol  (cytosol)
   Genes: D174_RS11030

53. Phosphatidylserine syntase (n-C16:0), EC 2.7.8.8
   L-Serine + CDP-1,2-dihexadecanoylglycerol → CMP + 2 H+ + phosphatidylserine dihexadecanoyl  (cytosol)
   Genes: D174_RS04975

54. Phosphatidylserine decarboxylase (n-C16:0), EC 4.1.1.65
   2 H+ + phosphatidylserine dihexadecanoyl ⇌ CO2 + phosphatidylethanolamine dihexadecanoyl  (cytosol)
   Genes: D174_RS04980

55. CTP:sn-glycerol-3-phosphate cytidylyltransferase, EC 2.7.7.39
   CTP + Glycerol-3-phosphate → PPi + CDPglycerol  (cytosol)

56. Lysophospholipase L1 (2-acylglycerophosphoglycerol, n-C16:1) (periplasm), EC 3.1.1.5
   H2O + 1-Acyl-sn-glycero-3-phosphoglycerol hexadec-9-enoyl ⇌ H+ + Glycerophosphoglycerol + hexadecenoate  (cytosol)
   Genes: D174_RS11165

57. Glycerophosphodiester phosphodiesterase (Glycerophosphoglycerol), EC 3.1.4.46
   H2O + Glycerophosphoglycerol → H+ + Glycerol-3-phosphate + Glycerol  (cytosol)
   Genes: D174_RS00545

58. Lysophospholipase L2 (2-acylglycerophosphoglycerol, n-C12:0), EC 3.1.1.5
   H2O + 2-Acyl-sn-glycero-3-phosphoglycerol dodecanoyl ⇌ H+ + ddca + Glycerophosphoglycerol  (cytosol)
   Genes: D174_RS11165

59. Lysophospholipase L1 (2-acylglycerophosphoethanolamine, n-C12:0) (periplasm), EC 3.1.1.5
   H2O + 1-Acyl-sn-glycero-3-phosphoethanolamine dodecanoyl ⇌ H+ + Glycerophosphoethanolamine + ddca  (cytosol)
   Genes: D174_RS11165

60. Lysophospholipase L2 (2-acylglycerophosphoethanolamine, n-C18:1), EC 3.1.1.5
   H2O + 2-Acyl-sn-glycero-3-phosphoethanolamine octadec-11-enoyl ⇌ H+ + Glycerophosphoethanolamine + octadecenoate  (cytosol)
   Genes: D174_RS11165

61. Lysophospholipase L2 (2-acylglycerophosphoethanolamine, n-C14:0), EC 3.1.1.5
   H2O + 2-Acyl-sn-glycero-3-phosphoethanolamine tetradecanoyl ⇌ H+ + Glycerophosphoethanolamine + Myristic acid  (cytosol)
   Genes: D174_RS11165

62. Lysophospholipase L2 (2-acylglycerophosphoethanolamine, n-C18:0), EC 3.1.1.5
   H2O + 2-Acyl-sn-glycero-3-phosphoethanolamine (n-C18:0) ⇌ H+ + Glycerophosphoethanolamine + ocdca  (cytosol)
   Genes: D174_RS11165

63. Lysophospholipase L1 (2-acylglycerophosphoethanolamine, n-C14:0) (periplasm), EC 3.1.1.5
   H2O + 1-Acyl-sn-glycero-3-phosphoethanolamine tetradecanoyl ⇌ H+ + Glycerophosphoethanolamine + Myristic acid  (cytosol)
   Genes: D174_RS11165

64. sn-Glycero-3-phosphoethanolamine glycerophosphohydrolase, EC 3.1.4.2, 3.1.4.46
   H2O + Glycerophosphoethanolamine → H+ + Glycerol-3-phosphate + Aminoethanol  (cytosol)
   Genes: D174_RS00545

65. ethanolamine ammonia-lyase (acetaldehyde-forming), EC 4.3.1.7
   Aminoethanol → NH3 + Acetaldehyde  (cytosol)
   Genes: D174_RS07125 or D174_RS07130

66. Lysophospholipase L1 (2-acylglycerophosphoethanolamine, n-C16:0) (periplasm), EC 3.1.1.5
   H2O + 1-Acyl-sn-glycero-3-phosphoethanolamine hexadecanoyl ⇌ H+ + Palmitate + Glycerophosphoethanolamine  (cytosol)
   Genes: D174_RS11165

67. Lysophospholipase L1 (2-acylglycerophosphoglycerol, n-C16:0) (periplasm), EC 3.1.1.5
   H2O + 1-Acyl-sn-glycero-3-phosphoglycerol hexadecanoyl ⇌ H+ + Palmitate + Glycerophosphoglycerol  (cytosol)
   Genes: D174_RS11165

68. Lysophospholipase L2 (2-acylglycerophosphoglycerol, n-C16:0), EC 3.1.1.5
   H2O + 2-Acyl-sn-glycero-3-phosphoglycerol hexadecanoyl ⇌ H+ + Palmitate + Glycerophosphoglycerol  (cytosol)
   Genes: D174_RS11165

69. Lysophospholipase L1 (2-acylglycerophosphoglycerol, n-C18:0) (periplasm), EC 3.1.1.5
   H2O + 1-Acyl-sn-glycero-3-phosphoglycerol octadecanoyl ⇌ H+ + ocdca + Glycerophosphoglycerol  (cytosol)
   Genes: D174_RS11165

70. Lysophospholipase L2 (2-acylglycerophosphoglycerol, n-C18:0), EC 3.1.1.5
   H2O + 2-Acyl-sn-glycero-3-phosphoglycerol octadecanoyl ⇌ H+ + ocdca + Glycerophosphoglycerol  (cytosol)
   Genes: D174_RS11165

71. Lysophospholipase L1 (2-acylglycerophosphoglycerol, n-C14:1) (periplasm), EC 3.1.1.5
   H2O + 1-Acyl-sn-glycero-3-phosphoglycerol tetradec-7-enoyl ⇌ H+ + Glycerophosphoglycerol + tetradecenoate  (cytosol)
   Genes: D174_RS11165

72. Lysophospholipase L2 (2-acylglycerophosphoglycerol, n-C14:0), EC 3.1.1.5
   H2O + 2-Acyl-sn-glycero-3-phosphoglycerol tetradecanoyl ⇌ H+ + Glycerophosphoglycerol + Myristic acid  (cytosol)
   Genes: D174_RS11165

73. Lysophospholipase L2 (2-acylglycerophosphoglycerol, n-C18:1), EC 3.1.1.5
   H2O + 2-Acyl-sn-glycero-3-phosphoglycerol octadec-11-enoyl ⇌ H+ + Glycerophosphoglycerol + octadecenoate  (cytosol)
   Genes: D174_RS11165

74. Lysophospholipase L1 (2-acylglycerophosphoglycerol, n-C12:0) (periplasm), EC 3.1.1.5
   H2O + 1-Acyl-sn-glycero-3-phosphoglycerol dodecanoyl ⇌ H+ + ddca + Glycerophosphoglycerol  (cytosol)
   Genes: D174_RS11165

75. Lysophospholipase L1 (2-acylglycerophosphoglycerol, n-C14:0) (periplasm), EC 3.1.1.5
   H2O + 1-Acyl-sn-glycero-3-phosphoglycerol tetradecanoyl ⇌ H+ + Glycerophosphoglycerol + Myristic acid  (cytosol)
   Genes: D174_RS11165

76. Lysophospholipase L1 (2-acylglycerophosphoglycerol, n-C18:1) (periplasm), EC 3.1.1.5
   H2O + 1-Acyl-sn-glycero-3-phosphoglycerol octadec-11-enoyl ⇌ H+ + Glycerophosphoglycerol + octadecenoate  (cytosol)
   Genes: D174_RS11165

77. Lysophospholipase L2 (2-acylglycerophosphoglycerol, n-C16:1), EC 3.1.1.5
   H2O + 2-Acyl-sn-glycero-3-phosphoglycerol hexadec-9-enoyl ⇌ H+ + Glycerophosphoglycerol + hexadecenoate  (cytosol)
   Genes: D174_RS11165

78. Lysophospholipase L2 (2-acylglycerophosphoethanolamine, n-C16:1), EC 3.1.1.5
   H2O + 2-Acyl-sn-glycero-3-phosphoethanolamine hexadec-9-enoyl ⇌ H+ + Glycerophosphoethanolamine + hexadecenoate  (cytosol)
   Genes: D174_RS11165

79. Lysophospholipase L1 (2-acylglycerophosphoethanolamine, n-C14:1) (periplasm), EC 3.1.1.5
   H2O + 1-Acyl-sn-glycero-3-phosphoethanolamine tetradec-7-enoyl ⇌ H+ + Glycerophosphoethanolamine + tetradecenoate  (cytosol)
   Genes: D174_RS11165

80. 1-tetradec-7-enoyl-sn-glycerol 3-phosphate O-acyltransferase (n-C14:1), EC 2.3.1.51
   H+ + Tetradecenoyl-ACP + 1-tetradec-7-enoyl-sn-glycerol 3-phosphate → ACP + 1,2-ditetradec-7-enoyl-sn-glycerol 3-phosphate  (cytosol)
   Genes: D174_RS00475 and D174_RS15035 and D174_RS19240 and D174_RS17520 and D174_RS10270

81. CDP-diacylglycerol synthetase (n-C14:1), EC 2.7.7.41
   CTP + 1,2-ditetradec-7-enoyl-sn-glycerol 3-phosphate ⇌ PPi + H+ + CDP-1,2-ditetradec-7-enoylglycerol  (cytosol)
   Genes: D174_RS11030

82. Phosphatidylserine syntase (n-C14:1), EC 2.7.8.8
   L-Serine + CDP-1,2-ditetradec-7-enoylglycerol → CMP + 2 H+ + phosphatidylserine ditetradec-7-enoyl  (cytosol)
   Genes: D174_RS04975

83. Phosphatidylserine decarboxylase (n-C14:1), EC 4.1.1.65
   2 H+ + phosphatidylserine ditetradec-7-enoyl ⇌ CO2 + phosphatidylethanolamine ditetradec-7-enoyl  (cytosol)
   Genes: D174_RS04980

84. 1-octadecanoyl-sn-glycerol 3-phosphate O-acyltransferase (n-C18:0), EC 2.3.1.51
   2 H+ + Octadecanoyl-ACP + 1-octadecanoyl-sn-glycerol 3-phosphate → ACP + 1,2-dioctadecanoyl-sn-glycerol 3-phosphate  (cytosol)
   Genes: D174_RS00475 and D174_RS15035 and D174_RS19240 and D174_RS17520 and D174_RS10270

85. CDP-diacylglycerol synthetase (n-C18:0), EC 2.7.7.41
   CTP + 1,2-dioctadecanoyl-sn-glycerol 3-phosphate ⇌ PPi + H+ + CDP-1,2-dioctadecanoylglycerol  (cytosol)
   Genes: D174_RS11030

86. Phosphatidylserine syntase (n-C18:0), EC 2.7.8.8
   L-Serine + CDP-1,2-dioctadecanoylglycerol → CMP + 2 H+ + phosphatidylserine dioctadecanoyl  (cytosol)
   Genes: D174_RS04975

87. Phosphatidylserine decarboxylase (n-C18:0), EC 4.1.1.65
   2 H+ + phosphatidylserine dioctadecanoyl ⇌ CO2 + phosphatidylethanolamine dioctadecanoyl  (cytosol)
   Genes: D174_RS04980

88. diacylglycerol kinase (n-C18:0), EC 2.7.1.107
   ADP + 1,2-dioctadecanoyl-sn-glycerol 3-phosphate → ATP + 1,2-Diacyl-sn-glycerol dioctadecanoyl  (cytosol)

89. sn-Glycero-3-phosphocholine glycerophosphohydrolase, EC 3.1.4.2, 3.1.4.46
   H2O + Glycerophosphocholine → H+ + Glycerol-3-phosphate + Choline  (cytosol)
   Genes: D174_RS00545

90. Lysophospholipase L2 (2-acylglycerophosphoglycerol, n-C14:1), EC 3.1.1.5
   H2O + 2-Acyl-sn-glycero-3-phosphoglycerol tetradec-7-enoyl → H+ + Glycerophosphoglycerol + tetradecenoate  (cytosol)
   Genes: D174_RS11165

91. Lysophospholipase L2 (2-acylglycerophosphoethanolamine, n-C14:1), EC 3.1.1.5
   H2O + 2-Acyl-sn-glycero-3-phosphoethanolamine tetradec-7-enoyl → H+ + Glycerophosphoethanolamine + tetradecenoate  (cytosol)
   Genes: D174_RS11165

92. Lysophospholipase L1 (2-acylglycerophosphoethanolamine, n-C18:0) (periplasm), EC 3.1.1.5
   H2O + H+ + L-2-Lysophosphatidylethanolamine → Glycerophosphoethanolamine + ocdca  (cytosol)
   Genes: D174_RS11165

93. Lysophospholipase L2 (2-acylglycerophosphotidate, n-C14:1), EC 3.1.1.5
   H2O + 2-tetradec-7-enoyl-sn-glycerol 3-phosphate → 2 H+ + Glycerol-3-phosphate + tetradecenoate  (cytosol)
   Genes: D174_RS11165

Subsystem: Glycerophospholipid metabolism